KBase model GCF_001586195.1: Cysteine and methionine metabolism
Organism: Solibacillus silvestris
17 reactions and 18 genes.
The model file names no subsystems; reactions are grouped by the subsystem or pathway that their identifiers have in BiGG, VMH, KEGG or MetaCyc, so a group may be only a fragment of its pathway.

- Acetyl-CoA + L-Serine -> CoA + O-Acetyl-L-serine in the cytosol. acetyl-CoA:L-serine O-acetyltransferase (EC 2.3.1.30), encoded by SOLI23_RS05830. KEGG R00586.
- H2S + O-Acetyl-L-serine -> Acetate + L-Cysteine in the cytosol. O3-acetyl-L-serine:hydrogen-sulfide 2-amino-2-carboxyethyltransferase (EC 2.5.1.47, 2.5.1.65), encoded by SOLI23_RS18840. KEGG R00897.
- L-Cysteine + O-Acetyl-L-homoserine <-> Acetate + H+ + Cystathionine in the cytosol. O-Acetyl-L-homoserine succinate-lyase (adding cysteine) (EC 2.5.1.48), encoded by SOLI23_RS08535. KEGG R03217.
- H2O + L-Cysteine -> NH3 + Pyruvate + H+ + H2S in the cytosol. L-Cysteine hydrogen-sulfide-lyase (deaminating; pyruvate-forming) (EC 4.1.99.1, 4.4.1.1, 4.4.1.28), encoded by SOLI23_RS08540. KEGG R00782.
- H2S + O-Succinyl-L-homoserine -> Succinate + Homocysteine in the cytosol. O4-succinyl-L-homoserine:hydrogen sulfide S-(3-amino-3-carboxypropyl)transferase (EC 2.5.1.-, 2.5.1.48), encoded by SOLI23_RS00430 and SOLI23_RS08590. KEGG R01288.
- Homocysteine + 5-Methyltetrahydropteroyltri-L-glutamate <-> L-Methionine + Tetrahydropteroyltri-L-glutamate in the cytosol. 5-Methyltetrahydropteroyltri-L-glutamate:L-homocysteine S-methyltransferase (EC 2.1.1.14), encoded by SOLI23_RS08715. KEGG R04405.
- H2O + ATP + L-Methionine -> Phosphate + PPi + S-Adenosyl-L-methionine + H+ in the cytosol. ATP:L-methionine S-adenosyltransferase (EC 2.5.1.6), encoded by SOLI23_RS12740. KEGG R00177.
- H2O + L-Methionine + trdox <-> L-Methionine S-oxide + trdrd in the cytosol. L-methionine:oxidized-thioredoxin S-oxidoreductase (EC 1.8.4.13, 1.8.4.14), encoded by SOLI23_RS08110 and SOLI23_RS14015 and SOLI23_RS08270. KEGG R02025.
- H2S2O3 + O-Acetyl-L-homoserine + trdrd -> Acetate + H+ + Sulfite + Homocysteine + trdox in the cytosol. O-acetyl-L-homoserine acetate-lyase (L-homocysteine forming), encoded by SOLI23_RS00430 and SOLI23_RS08590. KEGG R02026.
- Homocysteine + 5-Methyltetrahydrofolate <-> L-Methionine + Tetrahydrofolate in the cytosol. 5-Methyltetrahydrofolate:L-homocysteine S-methyltransferase (EC 2.1.1.13), encoded by SOLI23_RS04585 and SOLI23_RS16525. KEGG R00946.
- L-Glutamate + 4-methylthio 2-oxobutyrate <-> 2-Oxoglutarate + L-Methionine in the cytosol. 2-keto-4-methylthiobutyrate transamination (EC 2.6.1.5, 2.6.1.57), encoded by SOLI23_RS01100. KEGG R07396.
- H2O + S-Adenosyl-homocysteine <-> Homocysteine + Adenosine in the cytosol. S-Adenosyl-L-homocysteine hydrolase (EC 3.3.1.1), encoded by SOLI23_RS10800. KEGG R00192.
- H2S + O-Acetyl-L-homoserine -> Acetate + Homocysteine in the cytosol. O-acetyl-L-homoserine:hydrogen sulfide S-(3-amino-3-carboxypropyl)transferase (EC 2.5.1.49, 4.2.99.10), encoded by SOLI23_RS00430 and SOLI23_RS08590. KEGG R01287.
- H2O + 5-Methylthioadenosine <-> Adenine + 5-Methylthio-D-ribose in the cytosol. Methylthioadenosine methylthioribohydrolase (EC 3.2.2.16, 3.2.2.9), encoded by SOLI23_RS11180 and SOLI23_RS08365. KEGG R01401.
- H2O + S-Adenosyl-homocysteine <-> Adenine + S-Ribosylhomocysteine in the cytosol. S-Adenosyl-L-homocysteine homocysteinylribohydrolase (EC 3.2.2.9), encoded by SOLI23_RS08365 and SOLI23_RS11180. KEGG R00194.
- Succinyl-CoA + L-Homoserine -> CoA + O-Succinyl-L-homoserine in the cytosol. Succinyl-CoA:L-homoserine O-succinyltransferase (EC 2.3.1.46), encoded by SOLI23_RS07755. KEGG R01777.
- H2O + O-Succinyl-L-homoserine -> NH3 + Succinate + H+ + 2-Oxobutyrate in the cytosol. O-Succinyl-L-homoserine succinate-lyase (deaminating; 2-oxobutanoate-forming) (EC 2.5.1.48, 4.3.1.-), encoded by SOLI23_RS08535. KEGG R00999.